A KEGG organism pathway
Organism: Bacillus velezensis UCMB5033 (Prokaryotes > Bacteria > Bacilli > Bacillus)
Derived from the reference map by orthology, which does not show that the pathway is active here.

[Reaction sequence 1 (genes listed for only part of it)]
1) Acetyl-CoA + Oxaloacetate <=> Citrate. Citrate + CoA <=> Acetyl-CoA + H2O + Oxaloacetate (R00351, EC 2.3.3.1, 2.3.3.5). Catalysed by citrate synthase: citA (RBAU_0933), mmgD (RBAU_2378); 2-methylcitrate synthase: citZ (RBAU_2756).
2) Citrate <=> cis-Aconitate. Citrate <=> cis-Aconitate + H2O (R01325, EC 4.2.1.3). Catalysed by aconitate hydratase A / 2-methylisocitrate dehydratase: citB (RBAU_1757).
3) cis-Aconitate <=> Isocitrate. Isocitrate <=> cis-Aconitate + H2O (R01900, EC 4.2.1.3). Catalysed by aconitate hydratase A / 2-methylisocitrate dehydratase: citB.
4) Isocitrate => Glyoxylate. Reaction R00479. No gene is listed for this step.
5) Acetyl-CoA + Glyoxylate => (S)-Malate. Reaction R00472 or R00473 then R10612. No gene is listed for this step.
6) (S)-Malate <=> Oxaloacetate. (S)-Malate + NAD+ <=> Oxaloacetate + NADH + H+ (R00342, EC 1.1.1.37). Catalysed by malate dehydrogenase: mdh (RBAU_2754).

[Further reactions]
Acetyl-CoA => Acetoacetyl-CoA. 2 Acetyl-CoA <=> CoA + Acetoacetyl-CoA (R00238, EC 2.3.1.9). Catalysed by acetyl-CoA C-acetyltransferase: yhfS (RBAU_1015), mmgA (RBAU_2381).
(2S)-Ethylmalonyl-CoA <=> (2R)-Ethylmalonyl-CoA (R09979, EC 5.1.99.1). Catalysed by methylmalonyl-CoA/ethylmalonyl-CoA epimerase: yqjC (RBAU_2359).
Propanoyl-CoA => (S)-Methylmalonyl-CoA. ATP + Propanoyl-CoA + HCO3- <=> ADP + Orthophosphate + (S)-Methylmalonyl-CoA (R01859, EC 6.4.1.3). Catalysed by propionyl-CoA carboxylase beta subunit: yqjD (RBAU_2358).
(S)-Methylmalonyl-CoA => (R)-Methylmalonyl-CoA. (R)-Methylmalonyl-CoA <=> (S)-Methylmalonyl-CoA (R02765, EC 5.1.99.1). Catalysed by methylmalonyl-CoA/ethylmalonyl-CoA epimerase: yqjC.
Glycolate + Oxygen <=> Glyoxylate + Hydrogen peroxide (R00475, EC 1.1.3.15). Catalysed by glycolate dehydrogenase FAD-linked subunit: glcD (RBAU_2712); glycolate dehydrogenase iron-sulfur subunit: glcF (RBAU_2713).
Hydrogen peroxide => Oxygen. 2 Hydrogen peroxide <=> Oxygen + 2 H2O (R00009, EC 1.11.1.6). Catalysed by catalase: katA (RBAU_0871), katX (RBAU_3723), katE (RBAU_3746).
Glycine => L-Serine. 5,10-Methylenetetrahydrofolate + Glycine + H2O <=> Tetrahydrofolate + L-Serine (R00945, EC 2.1.2.1). Catalysed by glycine hydroxymethyltransferase: glyA (RBAU_3542).
Hydroxypyruvate => D-Glycerate. D-Glycerate + NAD+ <=> Hydroxypyruvate + NADH + H+ (R01388, EC 1.1.1.81). Catalysed by glyoxylate/hydroxypyruvate/2-ketogluconate reductase: yvcT (RBAU_3330).
Hydroxypyruvate => D-Glycerate. D-Glycerate + NADP+ <=> Hydroxypyruvate + NADPH + H+ (R01392, EC 1.1.1.79, 1.1.1.81). Catalysed by glyoxylate/hydroxypyruvate/2-ketogluconate reductase: yvcT.
Glycine => Ammonia. Glycine + Tetrahydrofolate + NAD+ <=> 5,10-Methylenetetrahydrofolate + Ammonia + CO2 + NADH + H+ (R01221, EC 1.4.1.27). Catalysed by glycine cleavage system P protein (glycine dehydrogenase) subunit 1: gcvPA (RBAU_2424); glycine cleavage system P protein (glycine dehydrogenase) subunit 2: gcvPB (RBAU_2423); dihydrolipoyl dehydrogenase: acoL (RBAU_0808), pdhD (RBAU_1427), lpdV (RBAU_2370); glycine cleavage system T protein (aminomethyltransferase): gcvT (RBAU_2425); glycine cleavage system H protein: gcvH (RBAU_3122).
Oxalate => Formate. Oxalate <=> Formate + CO2 (R00522, EC 4.1.1.2). Catalysed by oxalate decarboxylase: oxdC (RBAU_2206), oxdC (RBAU_3170).
Formate <=> CO2. Formate + NAD+ <=> H+ + CO2 + NADH (R00519, EC 1.17.1.9). Catalysed by formate dehydrogenase major subunit: yjgC (RBAU_1182), yrhE (RBAU_2569).
Glycolate <=> Glyoxylate. Glycolate + NADP+ <=> Glyoxylate + NADPH + H+ (R00465, EC 1.1.1.79). Catalysed by glyoxylate/hydroxypyruvate/2-ketogluconate reductase: yvcT.
Glycolate => Glyoxylate. Glycolate + Acceptor <=> Glyoxylate + Reduced acceptor (R00476, EC 1.1.99.14). Catalysed by glycolate dehydrogenase FAD-linked subunit: glcD; glycolate dehydrogenase iron-sulfur subunit: glcF.
L-Glutamate => L-Glutamine. ATP + L-Glutamate + Ammonia <=> ADP + Orthophosphate + L-Glutamine (R00253, EC 6.3.1.2). Catalysed by glutamine synthetase: glnA (RBAU_1709).
D-Glycerate => 2-Phospho-D-glycerate. D-Glycerate + ATP <=> 2-Phospho-D-glycerate + ADP (R08572, EC 2.7.1.165). Catalysed by glycerate 2-kinase: glxK (RBAU_0016).
Acetate => Acetyl-CoA. ATP + Acetate + CoA <=> AMP + Diphosphate + Acetyl-CoA (R00235, EC 6.2.1.1). Catalysed by acetyl-CoA synthetase: ytcI (RBAU_2788), acsA (RBAU_2817).
4-Hydroxy-2-oxoglutarate <=> Pyruvate + Glyoxylate (R00470, EC 4.1.3.42). Catalysed by 2-dehydro-3-deoxyphosphogluconate aldolase / (4S)-4-hydroxy-2-oxoglutarate aldolase: kdgA (RBAU_1774).
N-Formylderivatives => Formate. 10-Formyltetrahydrofolate + H2O <=> Formate + Tetrahydrofolate (R00944, EC 3.5.1.10). Catalysed by formyltetrahydrofolate deformylase: purU (RBAU_1270).
meso-Tartaric acid <=> 2-Hydroxy-3-oxosuccinate. meso-Tartaric acid + NAD+ <=> 2-Hydroxy-3-oxosuccinate + NADH + H+ (R02545, EC 1.1.1.93). Catalysed by tartrate dehydrogenase/decarboxylase / D-malate dehydrogenase: ycsA (RBAU_0568).
(R,R)-Tartaric acid <=> 2-Hydroxy-3-oxosuccinate. (R,R)-Tartaric acid + NAD+ <=> 2-Hydroxy-3-oxosuccinate + NADH + H+ (R06180, EC 1.1.1.93). Catalysed by tartrate dehydrogenase/decarboxylase / D-malate dehydrogenase: ycsA.

The pathway described above: Glyoxylate and dicarboxylate metabolism - Bacillus velezensis UCMB5033
KEGG pathway bama00630
Class: Metabolism > Carbohydrate metabolism

[Modules complete in this genome]
Glycine cleavage system (M00621)
